One subsystem of iML1515_updated (SchubertP/DeleteriousGenes), a genome-scale metabolic model of Escherichia coli str. K-12 substr. MG1655: 246 reactions and 24 genes (part 1 of 2).

1. Glycerophosphodiester phosphodiesterase (Glycerophosphocholine), EC 3.1.4.2, 3.1.4.46
   Sn-Glycero-3-phosphocholine + H2O -> Choline + Glycerol 3-phosphate + H+  (cytosol)
   Genes: ugpQ

2. Phosphatidylglycerol synthase (n-C18:0), EC 2.7.8.5
   CDP-1,2-dioctadecanoylglycerol + Glycerol 3-phosphate -> CMP + H+ + Phosphatidylglycerophosphate (dioctadecanoyl, n-C18:0)  (cytosol)
   Genes: pgsA

3. Phosphatidylglycerol phosphate phosphatase (n-C18:0), EC 3.1.3.27
   H2O + Phosphatidylglycerophosphate (dioctadecanoyl, n-C18:0) -> Phosphatidylglycerol (dioctadecanoyl, n-C18:0) + Phosphate  (cytosol)
   Genes: pgpA or pgpB

4. Lysophospholipase L2 (acyltransferase, 2-acyl-glycerophosphoglycerol, n-C18:0)
   2-Acyl-sn-glycero-3-phosphoglycerol (n-C18:0) + Phosphatidylglycerol (dioctadecanoyl, n-C18:0) -> Acyl phosphatidylglycerol (n-C18:0) + Glycerophosphoglycerol  (cytosol)
   Genes: pldB

5. Glycerophosphodiester phosphodiesterase (Glycerophosphoglycerol), EC 3.1.4.46
   Glycerophosphoglycerol + H2O -> Glycerol 3-phosphate + Glycerol + H+  (cytosol)
   Genes: ugpQ

6. Glycerol-3-phosphate acyltransferase (C14:1), EC 2.3.1.15
   Glycerol 3-phosphate + Cis-tetradec-7-enoyl-[acyl-carrier protein] (n-C14:1) -> 1-tetradec-7-enoyl-sn-glycerol 3-phosphate + Acyl carrier protein  (cytosol)
   Genes: acpP and plsB

7. 1-tetradec-7-enoyl-sn-glycerol 3-phosphate O-acyltransferase (n-C14:1), EC 2.3.1.51
   1-tetradec-7-enoyl-sn-glycerol 3-phosphate + Cis-tetradec-7-enoyl-[acyl-carrier protein] (n-C14:1) -> Acyl carrier protein + 1,2-ditetradec-7-enoyl-sn-glycerol 3-phosphate  (cytosol)
   Genes: plsC

8. CDP-diacylglycerol synthetase (n-C14:1), EC 2.7.7.41
   CTP + H+ + 1,2-ditetradec-7-enoyl-sn-glycerol 3-phosphate -> CDP-1,2-ditetradec-7-enoylglycerol + Diphosphate  (cytosol)
   Genes: cdsA

9. CDP-Diacylglycerol pyrophostatase (n-C14:1), EC 3.6.1.26
   CDP-1,2-ditetradec-7-enoylglycerol + H2O -> CMP + 2 H+ + 1,2-ditetradec-7-enoyl-sn-glycerol 3-phosphate  (cytosol)
   Genes: cdh

10. Phosphatidate phosphatase (n-C14:1)
   H2O + 1,2-ditetradec-7-enoyl-sn-glycerol 3-phosphate -> 1,2-Diacyl-sn-glycerol (ditetradec-7-enoyl, n-C14:1) + Phosphate  (cytosol)
   Genes: pgpB

11. Diacylglycerol kinase (n-C14:1)
   1,2-Diacyl-sn-glycerol (ditetradec-7-enoyl, n-C14:1) + ATP -> ADP + H+ + 1,2-ditetradec-7-enoyl-sn-glycerol 3-phosphate  (cytosol)
   Genes: dgkA

12. Phosphatidylglycerol synthase (n-C14:1)
   CDP-1,2-ditetradec-7-enoylglycerol + Glycerol 3-phosphate -> CMP + H+ + Phosphatidylglycerophosphate (ditetradec-7-enoyl, n-C14:1)  (cytosol)
   Genes: pgsA

13. Phosphatidylglycerol phosphate phosphatase (n-C14:1)
   H2O + Phosphatidylglycerophosphate (ditetradec-7-enoyl, n-C14:1) -> Phosphatidylglycerol (ditetradec-7-enoyl, n-C14:1) + Phosphate  (cytosol)
   Genes: pgpA or pgpB

14. Lysophospholipase L2 (acyltransferase, 2-acyl-glycerophosphoglycerol, n-C14:1)
   2-Acyl-sn-glycero-3-phosphoglycerol (n-C14:1) + Phosphatidylglycerol (ditetradec-7-enoyl, n-C14:1) -> Acyl phosphatidylglycerol (n-C14:1) + Glycerophosphoglycerol  (cytosol)
   Genes: pldB

15. Lysophospholipase L2 (acyltransferase, 2-acyl-glycerophosphoethanolamine, n-C14:1)
   2-Acyl-sn-glycero-3-phosphoethanolamine (n-C14:1) + Phosphatidylglycerol (ditetradec-7-enoyl, n-C14:1) -> Acyl phosphatidylglycerol (n-C14:1) + Sn-Glycero-3-phosphoethanolamine  (cytosol)
   Genes: pldB

16. Glycerophosphodiester phosphodiesterase (Glycerophosphoethanolamine), EC 3.1.4.2, 3.1.4.46
   Sn-Glycero-3-phosphoethanolamine + H2O -> Ethanolamine + Glycerol 3-phosphate + H+  (cytosol)
   Genes: ugpQ

17. Glycerol-3-phosphate acyltransferase (C18:1), EC 2.3.1.15
   Glycerol 3-phosphate + Cis-octadec-11-enoyl-[acyl-carrier protein] (n-C18:1) -> 1-octadec-11-enoyl-sn-glycerol 3-phosphate + Acyl carrier protein  (cytosol)
   Genes: acpP and plsB

18. 1-octadec-7-enoyl-sn-glycerol 3-phosphate O-acyltransferase (n-C18:1), EC 2.3.1.51
   1-octadec-11-enoyl-sn-glycerol 3-phosphate + Cis-octadec-11-enoyl-[acyl-carrier protein] (n-C18:1) -> Acyl carrier protein + 1,2-dioctadec-11-enoyl-sn-glycerol 3-phosphate  (cytosol)
   Genes: plsC

19. CDP-diacylglycerol synthetase (n-C18:1), EC 2.7.7.41
   CTP + H+ + 1,2-dioctadec-11-enoyl-sn-glycerol 3-phosphate -> CDP-1,2-dioctadec-11-enoylglycerol + Diphosphate  (cytosol)
   Genes: cdsA

20. CDP-Diacylglycerol pyrophostatase (n-C18:1), EC 3.6.1.26
   CDP-1,2-dioctadec-11-enoylglycerol + H2O -> CMP + 2 H+ + 1,2-dioctadec-11-enoyl-sn-glycerol 3-phosphate  (cytosol)
   Genes: cdh

21. Phosphatidate phosphatase (n-C18:1)
   H2O + 1,2-dioctadec-11-enoyl-sn-glycerol 3-phosphate -> 1,2-Diacyl-sn-glycerol (dioctadec-11-enoyl, n-C18:1) + Phosphate  (cytosol)
   Genes: pgpB

22. Diacylglycerol kinase (n-C18:1)
   1,2-Diacyl-sn-glycerol (dioctadec-11-enoyl, n-C18:1) + ATP -> ADP + H+ + 1,2-dioctadec-11-enoyl-sn-glycerol 3-phosphate  (cytosol)
   Genes: dgkA

23. Phosphatidylglycerol synthase (n-C18:1), EC 2.7.8.5
   CDP-1,2-dioctadec-11-enoylglycerol + Glycerol 3-phosphate -> CMP + H+ + Phosphatidylglycerophosphate (dioctadec-11-enoyl, n-C18:1)  (cytosol)
   Genes: pgsA

24. Phosphatidylglycerol phosphate phosphatase (n-C18:1), EC 3.1.3.27
   H2O + Phosphatidylglycerophosphate (dioctadec-11-enoyl, n-C18:1) -> Phosphatidylglycerol (dioctadec-11-enoyl, n-C18:1) + Phosphate  (cytosol)
   Genes: pgpB or pgpA

25. Lysophospholipase L2 (acyltransferase, 2-acyl-glycerophosphoglycerol, n-C18:1)
   2-Acyl-sn-glycero-3-phosphoglycerol (n-C18:1) + Phosphatidylglycerol (dioctadec-11-enoyl, n-C18:1) -> Acyl phosphatidylglycerol (n-C18:1) + Glycerophosphoglycerol  (cytosol)
   Genes: pldB

26. Lysophospholipase L2 (acyltransferase, 2-acyl-glycerophosphoethanolamine, n-C18:1)
   2-Acyl-sn-glycero-3-phosphoethanolamine (n-C18:1) + Phosphatidylglycerol (dioctadec-11-enoyl, n-C18:1) -> Acyl phosphatidylglycerol (n-C18:1) + Sn-Glycero-3-phosphoethanolamine  (cytosol)
   Genes: pldB

27. Cyclopropane fatty acid synthase (Phosphatidylglycerol, n-C18:0), EC 2.1.1.79
   2 S-Adenosyl-L-methionine + Phosphatidylglycerol (dioctadec-11-enoyl, n-C18:1) -> 2 S-Adenosyl-L-homocysteine + Cyclopropane phosphatidylglycerol (dioctadec-11,12-cyclo-anoyl, n-C18:0 cyclo) + 2 H+  (cytosol)
   Genes: cfa

28. Phosphatidylserine syntase (n-C18:1), EC 2.7.8.8
   CDP-1,2-dioctadec-11-enoylglycerol + L-Serine -> CMP + H+ + Phosphatidylserine (dioctadec-11-enoyl, n-C18:1)  (cytosol)
   Genes: pssA

29. Phosphatidylserine decarboxylase (n-C18:1), EC 4.1.1.65
   H+ + Phosphatidylserine (dioctadec-11-enoyl, n-C18:1) -> CO2 + Phosphatidylethanolamine (dioctadec-11-enoyl, n-C18:1)  (cytosol)
   Genes: psd

30. Cyclopropane fatty acid synthase (Phosphatidylethanolamine, n-C18:0), EC 2.1.1.79
   2 S-Adenosyl-L-methionine + Phosphatidylethanolamine (dioctadec-11-enoyl, n-C18:1) -> 2 S-Adenosyl-L-homocysteine + Cyclopropane phosphatidylethanolamine (dioctadec-11,12-cyclo-anoyl, n-C18:0 cyclo) + 2 H+  (cytosol)
   Genes: cfa

31. Glycerol-3-phosphate acyltransferase (C14:0), EC 2.3.1.15
   Glycerol 3-phosphate + Myristoyl-ACP (n-C14:0ACP) -> 1-tetradecanoyl-sn-glycerol 3-phosphate + Acyl carrier protein  (cytosol)
   Genes: acpP and plsB

32. 1-tetradecanoyl-sn-glycerol 3-phosphate O-acyltransferase (n-C14:0), EC 2.3.1.51
   1-tetradecanoyl-sn-glycerol 3-phosphate + Myristoyl-ACP (n-C14:0ACP) -> Acyl carrier protein + 1,2-ditetradecanoyl-sn-glycerol 3-phosphate  (cytosol)
   Genes: plsC

33. CDP-diacylglycerol synthetase (n-C14:0), EC 2.7.7.41
   CTP + H+ + 1,2-ditetradecanoyl-sn-glycerol 3-phosphate -> CDP-1,2-ditetradecanoylglycerol + Diphosphate  (cytosol)
   Genes: cdsA

34. Phosphatidylserine syntase (n-C14:0)
   CDP-1,2-ditetradecanoylglycerol + L-Serine -> CMP + H+ + Phosphatidylserine (ditetradecanoyl, n-C14:0)  (cytosol)
   Genes: pssA

35. Phosphatidylserine decarboxylase (n-C14:0)
   H+ + Phosphatidylserine (ditetradecanoyl, n-C14:0) -> CO2 + Phosphatidylethanolamine (ditetradecanoyl, n-C14:0)  (cytosol)
   Genes: psd

36. CDP-Diacylglycerol pyrophostatase (n-C14:0), EC 3.6.1.26
   CDP-1,2-ditetradecanoylglycerol + H2O -> CMP + 2 H+ + 1,2-ditetradecanoyl-sn-glycerol 3-phosphate  (cytosol)
   Genes: cdh

37. Phosphatidate phosphatase (n-C14:0)
   H2O + 1,2-ditetradecanoyl-sn-glycerol 3-phosphate -> 1,2-Diacyl-sn-glycerol (ditetradecanoyl, n-C14:0) + Phosphate  (cytosol)
   Genes: pgpB

38. Diacylglycerol kinase (n-C14:0)
   1,2-Diacyl-sn-glycerol (ditetradecanoyl, n-C14:0) + ATP -> ADP + H+ + 1,2-ditetradecanoyl-sn-glycerol 3-phosphate  (cytosol)
   Genes: dgkA

39. Phosphatidylglycerol synthase (n-C14:0)
   CDP-1,2-ditetradecanoylglycerol + Glycerol 3-phosphate -> CMP + H+ + Phosphatidylglycerophosphate (ditetradecanoyl, n-C14:0)  (cytosol)
   Genes: pgsA

40. Phosphatidylglycerol phosphate phosphatase (n-C14:0)
   H2O + Phosphatidylglycerophosphate (ditetradecanoyl, n-C14:0) -> Phosphatidylglycerol (ditetradecanoyl, n-C14:0) + Phosphate  (cytosol)
   Genes: pgpA or pgpB

41. Lysophospholipase L2 (acyltransferase, 2-acyl-glycerophosphoglycerol, n-C14:0)
   2-Acyl-sn-glycero-3-phosphoglycerol (n-C14:0) + Phosphatidylglycerol (ditetradecanoyl, n-C14:0) -> Acyl phosphatidylglycerol (n-C14:0) + Glycerophosphoglycerol  (cytosol)
   Genes: pldB

42. Lysophospholipase L2 (acyltransferase, 2-acyl-glycerophosphoethanolamine, n-C14:0)
   2-Acyl-sn-glycero-3-phosphoethanolamine (n-C14:0) + Phosphatidylglycerol (ditetradecanoyl, n-C14:0) -> Acyl phosphatidylglycerol (n-C14:0) + Sn-Glycero-3-phosphoethanolamine  (cytosol)
   Genes: pldB

43. Glycerol-3-phosphate acyltransferase (C16:0), EC 2.3.1.15
   Glycerol 3-phosphate + Palmitoyl-ACP (n-C16:0ACP) -> 1-hexadecanoyl-sn-glycerol 3-phosphate + Acyl carrier protein  (cytosol)
   Genes: acpP and plsB

44. 1-hexadecanoyl-sn-glycerol 3-phosphate O-acyltransferase (n-C16:0), EC 2.3.1.51
   1-hexadecanoyl-sn-glycerol 3-phosphate + Palmitoyl-ACP (n-C16:0ACP) -> Acyl carrier protein + 1,2-dihexadecanoyl-sn-glycerol 3-phosphate  (cytosol)
   Genes: plsC

45. CDP-diacylglycerol synthetase (n-C16:0), EC 2.7.7.41
   CTP + H+ + 1,2-dihexadecanoyl-sn-glycerol 3-phosphate -> CDP-1,2-dihexadecanoylglycerol + Diphosphate  (cytosol)
   Genes: cdsA

46. CDP-Diacylglycerol pyrophostatase (n-C16:0), EC 3.6.1.26
   CDP-1,2-dihexadecanoylglycerol + H2O -> CMP + 2 H+ + 1,2-dihexadecanoyl-sn-glycerol 3-phosphate  (cytosol)
   Genes: cdh

47. Phosphatidate phosphatase (n-C16:0), EC 3.1.3.4
   H2O + 1,2-dihexadecanoyl-sn-glycerol 3-phosphate -> 1,2-Diacyl-sn-glycerol (dihexadecanoyl, n-C16:0) + Phosphate  (cytosol)
   Genes: pgpB

48. Diacylglycerol kinase (n-C16:0), EC 2.7.1.107
   1,2-Diacyl-sn-glycerol (dihexadecanoyl, n-C16:0) + ATP -> ADP + H+ + 1,2-dihexadecanoyl-sn-glycerol 3-phosphate  (cytosol)
   Genes: dgkA

49. Phosphatidylglycerol synthase (n-C16:0), EC 2.7.8.5
   CDP-1,2-dihexadecanoylglycerol + Glycerol 3-phosphate -> CMP + H+ + Phosphatidylglycerophosphate (dihexadecanoyl, n-C16:0)  (cytosol)
   Genes: pgsA

50. Phosphatidylglycerol phosphate phosphatase (n-C16:0), EC 3.1.3.27
   H2O + Phosphatidylglycerophosphate (dihexadecanoyl, n-C16:0) -> Phosphatidylglycerol (dihexadecanoyl, n-C16:0) + Phosphate  (cytosol)
   Genes: pgpA or pgpB

51. Lysophospholipase L2 (acyltransferase, 2-acyl-glycerophosphoglycerol, n-C16:0)
   2-Acyl-sn-glycero-3-phosphoglycerol (n-C16:0) + Phosphatidylglycerol (dihexadecanoyl, n-C16:0) -> Acyl phosphatidylglycerol (n-C16:0) + Glycerophosphoglycerol  (cytosol)
   Genes: pldB

52. Lysophospholipase L2 (acyltransferase, 2-acyl-glycerophosphoethanolamine, n-C16:0)
   2-Acyl-sn-glycero-3-phosphoethanolamine (n-C16:0) + Phosphatidylglycerol (dihexadecanoyl, n-C16:0) -> Acyl phosphatidylglycerol (n-C16:0) + Sn-Glycero-3-phosphoethanolamine  (cytosol)
   Genes: pldB

53. Phosphatidylserine syntase (n-C16:0), EC 2.7.8.8
   CDP-1,2-dihexadecanoylglycerol + L-Serine -> CMP + H+ + Phosphatidylserine (dihexadecanoyl, n-C16:0)  (cytosol)
   Genes: pssA

54. Phosphatidylserine decarboxylase (n-C16:0), EC 4.1.1.65
   H+ + Phosphatidylserine (dihexadecanoyl, n-C16:0) -> CO2 + Phosphatidylethanolamine (dihexadecanoyl, n-C16:0)  (cytosol)
   Genes: psd

55. Glycerol-3-phosphate acyltransferase (C16:1), EC 2.3.1.15
   Glycerol 3-phosphate + Cis-hexadec-9-enoyl-[acyl-carrier protein] (n-C16:1) -> 1-hexadec-9-enoyl-sn-glycerol 3-phosphate + Acyl carrier protein  (cytosol)
   Genes: acpP and plsB

56. 1-hexadec-7-enoyl-sn-glycerol 3-phosphate O-acyltransferase (n-C16:1), EC 2.3.1.51
   1-hexadec-9-enoyl-sn-glycerol 3-phosphate + Cis-hexadec-9-enoyl-[acyl-carrier protein] (n-C16:1) -> Acyl carrier protein + 1,2-dihexadec-9-enoyl-sn-glycerol 3-phosphate  (cytosol)
   Genes: plsC

57. CDP-diacylglycerol synthetase (n-C16:1), EC 2.7.7.41
   CTP + H+ + 1,2-dihexadec-9-enoyl-sn-glycerol 3-phosphate -> CDP-1,2-dihexadec-9-enoylglycerol + Diphosphate  (cytosol)
   Genes: cdsA

58. CDP-Diacylglycerol pyrophostatase (n-C16:1), EC 3.6.1.26
   CDP-1,2-dihexadec-9-enoylglycerol + H2O -> CMP + 2 H+ + 1,2-dihexadec-9-enoyl-sn-glycerol 3-phosphate  (cytosol)
   Genes: cdh

59. Phosphatidate phosphatase (n-C16:1)
   H2O + 1,2-dihexadec-9-enoyl-sn-glycerol 3-phosphate -> 1,2-Diacyl-sn-glycerol (dihexadec-9-enoyl, n-C16:1) + Phosphate  (cytosol)
   Genes: pgpB

60. Diacylglycerol kinase (n-C16:1)
   1,2-Diacyl-sn-glycerol (dihexadec-9-enoyl, n-C16:1) + ATP -> ADP + H+ + 1,2-dihexadec-9-enoyl-sn-glycerol 3-phosphate  (cytosol)
   Genes: dgkA

61. Phosphatidylserine syntase (n-C16:1), EC 2.7.8.8
   CDP-1,2-dihexadec-9-enoylglycerol + L-Serine -> CMP + H+ + Phosphatidylserine (dihexadec-9-enoyl, n-C16:1)  (cytosol)
   Genes: pssA

62. Phosphatidylserine decarboxylase (n-C16:1), EC 4.1.1.65
   H+ + Phosphatidylserine (dihexadec-9-enoyl, n-C16:1) -> CO2 + Phosphatidylethanolamine (dihexadec-9enoyl, n-C16:1)  (cytosol)
   Genes: psd

63. Cyclopropane fatty acid synthase (Phosphatidylethanolamine, n-C16:0), EC 2.1.1.79
   2 S-Adenosyl-L-methionine + Phosphatidylethanolamine (dihexadec-9enoyl, n-C16:1) -> 2 S-Adenosyl-L-homocysteine + Cyclopropane phosphatidylethanolamine (dihexadec-9,10-cyclo-anoyl, n-C16:0 cyclo) + 2 H+  (cytosol)
   Genes: cfa

64. Phosphatidylglycerol synthase (n-C16:1), EC 2.7.8.5
   CDP-1,2-dihexadec-9-enoylglycerol + Glycerol 3-phosphate -> CMP + H+ + Phosphatidylglycerophosphate (dihexadec-9-enoyl, n-C16:1)  (cytosol)
   Genes: pgsA

65. Phosphatidylglycerol phosphate phosphatase (n-C16:1), EC 3.1.3.27
   H2O + Phosphatidylglycerophosphate (dihexadec-9-enoyl, n-C16:1) -> Phosphatidylglycerol (dihexadec-9-enoyl, n-C16:1) + Phosphate  (cytosol)
   Genes: pgpA or pgpB

66. Lysophospholipase L2 (acyltransferase, 2-acyl-glycerophosphoglycerol, n-C16:1)
   2-Acyl-sn-glycero-3-phosphoglycerol (n-C16:1) + Phosphatidylglycerol (dihexadec-9-enoyl, n-C16:1) -> Acyl phosphatidylglycerol (n-C16:1) + Glycerophosphoglycerol  (cytosol)
   Genes: pldB

67. Cyclopropane fatty acid synthase (Phosphatidylglycerol, n-C16:0), EC 2.1.1.79
   2 S-Adenosyl-L-methionine + Phosphatidylglycerol (dihexadec-9-enoyl, n-C16:1) -> 2 S-Adenosyl-L-homocysteine + Cyclopropane phosphatidylglycerol (dihexadec-9,10-cyclo-anoyl, n-C16:0 cyclo) + 2 H+  (cytosol)
   Genes: cfa

68. Lysophospholipase L2 (acyltransferase, 2-acyl-glycerophosphoethanolamine, n-C16:1)
   2-Acyl-sn-glycero-3-phosphoethanolamine (n-C16:1) + Phosphatidylglycerol (dihexadec-9-enoyl, n-C16:1) -> Acyl phosphatidylglycerol (n-C16:1) + Sn-Glycero-3-phosphoethanolamine  (cytosol)
   Genes: pldB

69. Glycerol-3-phosphate acyltransferase (C18:0), EC 2.3.1.15
   Glycerol 3-phosphate + Octadecanoyl-ACP (n-C18:0ACP) -> 1-octadecanoyl-sn-glycerol 3-phosphate + Acyl carrier protein  (cytosol)
   Genes: acpP and plsB

70. 1-octadecanoyl-sn-glycerol 3-phosphate O-acyltransferase (n-C18:0), EC 2.3.1.51
   1-octadecanoyl-sn-glycerol 3-phosphate + Octadecanoyl-ACP (n-C18:0ACP) -> Acyl carrier protein + 1,2-dioctadecanoyl-sn-glycerol 3-phosphate  (cytosol)
   Genes: plsC

71. CDP-diacylglycerol synthetase (n-C18:0), EC 2.7.7.41
   CTP + H+ + 1,2-dioctadecanoyl-sn-glycerol 3-phosphate -> CDP-1,2-dioctadecanoylglycerol + Diphosphate  (cytosol)
   Genes: cdsA

72. Phosphatidylserine syntase (n-C18:0), EC 2.7.8.8
   CDP-1,2-dioctadecanoylglycerol + L-Serine -> CMP + H+ + Phosphatidylserine (dioctadecanoyl, n-C18:0)  (cytosol)
   Genes: pssA

73. Phosphatidylserine decarboxylase (n-C18:0), EC 4.1.1.65
   H+ + Phosphatidylserine (dioctadecanoyl, n-C18:0) -> CO2 + Phosphatidylethanolamine (dioctadecanoyl, n-C18:0)  (cytosol)
   Genes: psd

74. CDP-Diacylglycerol pyrophostatase (n-C18:0), EC 3.6.1.26
   CDP-1,2-dioctadecanoylglycerol + H2O -> CMP + 2 H+ + 1,2-dioctadecanoyl-sn-glycerol 3-phosphate  (cytosol)
   Genes: cdh

75. Phosphatidate phosphatase (n-C18:0)
   H2O + 1,2-dioctadecanoyl-sn-glycerol 3-phosphate -> 1,2-Diacyl-sn-glycerol (dioctadecanoyl, n-C18:0) + Phosphate  (cytosol)
   Genes: pgpB

76. Diacylglycerol kinase (n-C18:0)
   1,2-Diacyl-sn-glycerol (dioctadecanoyl, n-C18:0) + ATP -> ADP + H+ + 1,2-dioctadecanoyl-sn-glycerol 3-phosphate  (cytosol)
   Genes: dgkA

77. Glycerol-3-phosphate acyltransferase (C12:0), EC 2.3.1.15
   Dodecanoyl-ACP (n-C12:0ACP) + Glycerol 3-phosphate -> 1-dodecanoyl-sn-glycerol 3-phosphate + Acyl carrier protein  (cytosol)
   Genes: acpP and plsB

78. 1-tetradecanoyl-sn-glycerol 3-phosphate O-acyltransferase (n-C12:0), EC 2.3.1.51
   1-dodecanoyl-sn-glycerol 3-phosphate + Dodecanoyl-ACP (n-C12:0ACP) -> Acyl carrier protein + 1,2-didodecanoyl-sn-glycerol 3-phosphate  (cytosol)
   Genes: plsC

79. Phosphatidate phosphatase (n-C12:0)
   H2O + 1,2-didodecanoyl-sn-glycerol 3-phosphate -> 1,2-Diacyl-sn-glycerol (didodecanoyl, n-C12:0) + Phosphate  (cytosol)
   Genes: pgpB

80. Diacylglycerol kinase (n-C12:0)
   1,2-Diacyl-sn-glycerol (didodecanoyl, n-C12:0) + ATP -> ADP + H+ + 1,2-didodecanoyl-sn-glycerol 3-phosphate  (cytosol)
   Genes: dgkA

81. CDP-diacylglycerol synthetase (n-C12:0), EC 2.7.7.41
   CTP + H+ + 1,2-didodecanoyl-sn-glycerol 3-phosphate -> CDP-1,2-didodecanoylglycerol + Diphosphate  (cytosol)
   Genes: cdsA

82. Phosphatidylglycerol synthase (n-C12:0), EC 2.7.8.5
   CDP-1,2-didodecanoylglycerol + Glycerol 3-phosphate -> CMP + H+ + Phosphatidylglycerophosphate (didodecanoyl, n-C12:0)  (cytosol)
   Genes: pgsA

83. Phosphatidylglycerol phosphate phosphatase (n-C14:0), EC 3.1.3.27
   H2O + Phosphatidylglycerophosphate (didodecanoyl, n-C12:0) -> Phosphatidylglycerol (didodecanoyl, n-C12:0) + Phosphate  (cytosol)
   Genes: pgpA or pgpB

84. Lysophospholipase L2 (acyltransferase, 2-acyl-glycerophosphoglycerol, n-C12:0)
   2-Acyl-sn-glycero-3-phosphoglycerol (n-C12:0) + Phosphatidylglycerol (didodecanoyl, n-C12:0) -> Acyl phosphatidylglycerol (n-C12:0) + Glycerophosphoglycerol  (cytosol)
   Genes: pldB

85. Lysophospholipase L2 (acyltransferase, 2-acyl-glycerophosphoethanolamine, n-C12:0)
   2-Acyl-sn-glycero-3-phosphoethanolamine (n-C12:0) + Phosphatidylglycerol (didodecanoyl, n-C12:0) -> Acyl phosphatidylglycerol (n-C12:0) + Sn-Glycero-3-phosphoethanolamine  (cytosol)
   Genes: pldB

86. CDP-Diacylglycerol pyrophostatase (n-C12:0), EC 3.6.1.26
   CDP-1,2-didodecanoylglycerol + H2O -> CMP + 2 H+ + 1,2-didodecanoyl-sn-glycerol 3-phosphate  (cytosol)
   Genes: cdh

87. Phosphatidylserine syntase (n-C12:0), EC 2.7.8.8
   CDP-1,2-didodecanoylglycerol + L-Serine -> CMP + H+ + Phosphatidylserine (didodecanoyl, n-C12:0)  (cytosol)
   Genes: pssA

88. Phosphatidylserine decarboxylase (n-C12:0), EC 4.1.1.65
   H+ + Phosphatidylserine (didodecanoyl, n-C12:0) -> CO2 + Phosphatidylethanolamine (didodecanoyl, n-C12:0)  (cytosol)
   Genes: psd

89. Acyl-phosphate:glycerol-3-phosphate acyltransferase (C14:0)
   Glycerol 3-phosphate + Tetradecanoyl-phosphate (n-C14:0) -> 1-tetradecanoyl-sn-glycerol 3-phosphate + H+ + Phosphate  (cytosol)
   Genes: plsY

90. Acyl-phosphate:glycerol-3-phosphate acyltransferase (C14:1)
   Glycerol 3-phosphate + Tetradecanoyl-phosphate (n-C14:1) -> 1-tetradec-7-enoyl-sn-glycerol 3-phosphate + H+ + Phosphate  (cytosol)
   Genes: plsY

91. Acyl-phosphate:glycerol-3-phosphate acyltransferase (C18:1)
   Glycerol 3-phosphate + Octadecanoyl-phosphate (n-C18:1) -> 1-octadec-11-enoyl-sn-glycerol 3-phosphate + H+ + Phosphate  (cytosol)
   Genes: plsY

92. Acyl-phosphate:glycerol-3-phosphate acyltransferase (C16:0)
   Glycerol 3-phosphate + Hexadecanoyl-phosphate (n-C16:0) -> 1-hexadecanoyl-sn-glycerol 3-phosphate + H+ + Phosphate  (cytosol)
   Genes: plsY

93. Acyl-phosphate:glycerol-3-phosphate acyltransferase (C16:1)
   Glycerol 3-phosphate + Hexadecanoyl-phosphate (n-C16:1) -> 1-hexadec-9-enoyl-sn-glycerol 3-phosphate + H+ + Phosphate  (cytosol)
   Genes: plsY

94. Acyl-phosphate:glycerol-3-phosphate acyltransferase (C18:0)
   Glycerol 3-phosphate + Octadecanoyl-phosphate (n-C18:0) -> 1-octadecanoyl-sn-glycerol 3-phosphate + H+ + Phosphate  (cytosol)
   Genes: plsY

95. Acyl-phosphate:glycerol-3-phosphate acyltransferase (C12:0)
   Dodecanoly-phosphate (n-C12:0) + Glycerol 3-phosphate -> 1-dodecanoyl-sn-glycerol 3-phosphate + H+ + Phosphate  (cytosol)
   Genes: plsY

96. Phosphatidylserine syntase (n-C14:1)
   CDP-1,2-ditetradec-7-enoylglycerol + L-Serine -> CMP + H+ + Phosphatidylserine (ditetradec-7-enoyl, n-C14:1)  (cytosol)
   Genes: pssA

97. Phosphatidylserine decarboxylase (n-C14:1)
   H+ + Phosphatidylserine (ditetradec-7-enoyl, n-C14:1) -> CO2 + Phosphatidylethanolamine (ditetradec-7-enoyl, n-C14:1)  (cytosol)
   Genes: psd

98. Lysophospholipase L2 (acyltransferase, 2-acyl-glycerophosphoethanolamine, n-C18:0)
   2-Acyl-sn-glycero-3-phosphoethanolamine (n-C18:0) + Phosphatidylglycerol (dioctadecanoyl, n-C18:0) -> Acyl phosphatidylglycerol (n-C18:0) + Sn-Glycero-3-phosphoethanolamine  (cytosol)
   Genes: pldB

99. Glycerophosphodiester phosphodiesterase (Glycerophosphoinositol), EC 3.1.4.44
   Sn-Glycero-3-phospho-1-inositol + H2O -> Glycerol 3-phosphate + H+ + Myo-Inositol  (cytosol)
   Genes: ugpQ

100. Glycerophosphodiester phosphodiesterase (Glycerophosphocholine), EC 3.1.4.2, 3.1.4.46
   Sn-Glycero-3-phosphocholine + H2O -> Choline + Glycerol 3-phosphate + H+  (periplasm)
   Genes: glpQ

101. Glycerophosphodiester phosphodiesterase (Glycerophosphoinositol), EC 3.1.4.44
   Sn-Glycero-3-phospho-1-inositol + H2O -> Glycerol 3-phosphate + H+ + Myo-Inositol  (periplasm)
   Genes: glpQ

102. Glycerophosphodiester phosphodiesterase (Glycerophosphoserine), EC 3.1.4.46
   Glycerophosphoserine + H2O -> Glycerol 3-phosphate + H+ + L-Serine  (periplasm)
   Genes: glpQ

103. Phospholipase A1 (phosphatidylethanolamine, n-C14:0) (periplasm)
   H2O + Phosphatidylethanolamine (ditetradecanoyl, n-C14:0) -> 2-Acyl-sn-glycero-3-phosphoethanolamine (n-C14:0) + H+ + Tetradecanoate (n-C14:0)  (periplasm)
   Genes: pldA

104. Lysophospholipase L2 (2-acylglycerophosphoethanolamine, n-C14:0)
   2-Acyl-sn-glycero-3-phosphoethanolamine (n-C14:0) + H2O -> Sn-Glycero-3-phosphoethanolamine + H+ + Tetradecanoate (n-C14:0)  (cytosol)
   Genes: pldB

105. 2-acyl-glycerophospho-ethanolamine acyltransferase (n-C14:0)
   2-Acyl-sn-glycero-3-phosphoethanolamine (n-C14:0) + ATP + Tetradecanoate (n-C14:0) -> AMP + Phosphatidylethanolamine (ditetradecanoyl, n-C14:0) + Diphosphate  (cytosol)
   Genes: aas

106. 2-acyl-glycerophospho-glycerol acyltransferase (n-C14:0)
   2-Acyl-sn-glycero-3-phosphoglycerol (n-C14:0) + ATP + Tetradecanoate (n-C14:0) -> AMP + Phosphatidylglycerol (ditetradecanoyl, n-C14:0) + Diphosphate  (cytosol)
   Genes: aas

107. Phospholipase A1 (phosphatidylethanolamine, n-C16:0) (periplasm), EC 3.1.1.32
   H2O + Phosphatidylethanolamine (dihexadecanoyl, n-C16:0) -> 2-Acyl-sn-glycero-3-phosphoethanolamine (n-C16:0) + H+ + Hexadecanoate (n-C16:0)  (periplasm)
   Genes: pldA

108. Phospholipase A1 (phosphatidylethanolamine, n-C16:1) (periplasm)
   H2O + Phosphatidylethanolamine (dihexadec-9enoyl, n-C16:1) -> 2-Acyl-sn-glycero-3-phosphoethanolamine (n-C16:1) + H+ + Hexadecenoate (n-C16:1)  (periplasm)
   Genes: pldA

109. Lysophospholipase L2 (2-acylglycerophosphoethanolamine, n-C18:0), EC 3.1.1.5
   2-Acyl-sn-glycero-3-phosphoethanolamine (n-C18:0) + H2O -> Sn-Glycero-3-phosphoethanolamine + H+ + Octadecanoate (n-C18:0)  (cytosol)
   Genes: pldB

110. 2-acyl-glycerophospho-glycerol acyltransferase (n-C18:0)
   2-Acyl-sn-glycero-3-phosphoglycerol (n-C18:0) + ATP + Octadecanoate (n-C18:0) -> AMP + Phosphatidylglycerol (dioctadecanoyl, n-C18:0) + Diphosphate  (cytosol)
   Genes: aas

111. 2-acyl-glycerophospho-ethanolamine acyltransferase (n-C18:0), EC 2.3.1.40
   2-Acyl-sn-glycero-3-phosphoethanolamine (n-C18:0) + ATP + Octadecanoate (n-C18:0) -> AMP + Phosphatidylethanolamine (dioctadecanoyl, n-C18:0) + Diphosphate  (cytosol)
   Genes: aas

112. Lysophospholipase L2 (2-acylglycerophosphoglycerol, n-C16:1)
   2-Acyl-sn-glycero-3-phosphoglycerol (n-C16:1) + H2O -> Glycerophosphoglycerol + H+ + Hexadecenoate (n-C16:1)  (cytosol)
   Genes: pldB

113. 2-acyl-glycerophospho-ethanolamine acyltransferase (n-C16:1)
   2-Acyl-sn-glycero-3-phosphoethanolamine (n-C16:1) + ATP + Hexadecenoate (n-C16:1) -> AMP + Phosphatidylethanolamine (dihexadec-9enoyl, n-C16:1) + Diphosphate  (cytosol)
   Genes: aas

114. 2-acyl-glycerophospho-glycerol acyltransferase (n-C16:1)
   2-Acyl-sn-glycero-3-phosphoglycerol (n-C16:1) + ATP + Hexadecenoate (n-C16:1) -> AMP + Phosphatidylglycerol (dihexadec-9-enoyl, n-C16:1) + Diphosphate  (cytosol)
   Genes: aas

115. Lysophospholipase L2 (2-acylglycerophosphoglycerol, n-C18:1)
   2-Acyl-sn-glycero-3-phosphoglycerol (n-C18:1) + H2O -> Glycerophosphoglycerol + H+ + Octadecenoate (n-C18:1)  (cytosol)
   Genes: pldB

116. 2-acyl-glycerophospho-glycerol acyltransferase (n-C18:1)
   2-Acyl-sn-glycero-3-phosphoglycerol (n-C18:1) + ATP + Octadecenoate (n-C18:1) -> AMP + Phosphatidylglycerol (dioctadec-11-enoyl, n-C18:1) + Diphosphate  (cytosol)
   Genes: aas

117. 2-acyl-glycerophospho-ethanolamine acyltransferase (n-C18:1)
   2-Acyl-sn-glycero-3-phosphoethanolamine (n-C18:1) + ATP + Octadecenoate (n-C18:1) -> AMP + Phosphatidylethanolamine (dioctadec-11-enoyl, n-C18:1) + Diphosphate  (cytosol)
   Genes: aas

118. Lysophospholipase L2 (2-acylglycerophosphoethanolamine, n-C14:1)
   2-Acyl-sn-glycero-3-phosphoethanolamine (n-C14:1) + H2O -> Sn-Glycero-3-phosphoethanolamine + H+ + Tetradecenoate (n-C14:1)  (cytosol)
   Genes: pldB

119. 2-acyl-glycerophospho-ethanolamine acyltransferase (n-C14:1)
   2-Acyl-sn-glycero-3-phosphoethanolamine (n-C14:1) + ATP + Tetradecenoate (n-C14:1) -> AMP + Phosphatidylethanolamine (ditetradec-7-enoyl, n-C14:1) + Diphosphate  (cytosol)
   Genes: aas

120. 2-acyl-glycerophospho-glycerol acyltransferase (n-C14:1)
   2-Acyl-sn-glycero-3-phosphoglycerol (n-C14:1) + ATP + Tetradecenoate (n-C14:1) -> AMP + Phosphatidylglycerol (ditetradec-7-enoyl, n-C14:1) + Diphosphate  (cytosol)
   Genes: aas

121. Lysophospholipase L2 (2-acylglycerophosphoethanolamine, n-C16:1)
   2-Acyl-sn-glycero-3-phosphoethanolamine (n-C16:1) + H2O -> Sn-Glycero-3-phosphoethanolamine + H+ + Hexadecenoate (n-C16:1)  (cytosol)
   Genes: pldB

122. Lysophospholipase L2 (2-acylglycerophosphoethanolamine, n-C18:1)
   2-Acyl-sn-glycero-3-phosphoethanolamine (n-C18:1) + H2O -> Sn-Glycero-3-phosphoethanolamine + H+ + Octadecenoate (n-C18:1)  (cytosol)
   Genes: pldB

Subsystem: Glycerophospholipid Metabolism